Model Exported from COBRA Toolbox (duartetorreserick/Genome-scale_metabolic_reconstruction): Glycine, serine and threonine metabolism
Organism: an organism or community that the file does not name
6 reactions and 7 genes.
The model file names no subsystems; reactions are grouped by the subsystem or pathway that their identifiers have in BiGG, VMH, KEGG or MetaCyc, so a group may be only a fragment of its pathway.

reaction | equation | compartment | EC | gene rule | PMID
_3-PHOSPHOGLYCERATE-PHOSPHATASE-RXN: 3-PHOSPHOGLYCERATE-PHOSPHATASE-RXN | H2O + 3-phospho-D-glycerate → phosphate + (R)-glycerate | cytosol | 3.1.3.38 | - | -
_5.1.1.18-RXN: 5.1.1.18-RXN | L-serine → D-serine | cytosol | 5.1.1.18 | G_PHVUL.002G288200 [PHVUL.002G288200] | -
DSERDEAM-RXN: D-serine ammonia-lyase | D-serine → pyruvate + ammonium | cytosol | 4.3.1.18 | G_PHVUL.002G288200 [PHVUL.002G288200] | -
_1.4.3.19-RXN: 1.4.3.19-RXN | H2O + oxygen + glycine → ammonium + glyoxylate + hydrogen peroxide | cytosol | 1.4.3.19 | G_PHVUL.L001686 [PHVUL.L001686] | -
TRYPSYN-RXN: L-Serine hydro-lyase (adding indoleglycerol-phosphate) | L-serine + (1S,2R)-1-C-(indol-3-yl)glycerol 3-phosphate ⇌ H2O + D-glyceraldehyde 3-phosphate + L-tryptophan | cytosol | 4.2.1.20 | G_PHVUL.002G048100 [PHVUL.002G048100] or G_PHVUL.006G037600 [PHVUL.006G037600] or G_PHVUL.006G040500 [PHVUL.006G040500] or G_PHVUL.001G156200 [PHVUL.001G156200] or G_PHVUL.004G048300 [PHVUL.004G048300] | -
_4.3.1.17-RXN: 4.3.1.17-RXN | L-serine → pyruvate + ammonium | cytosol | 4.3.1.17 | G_PHVUL.002G288200 [PHVUL.002G288200] | -

Genes: G_PHVUL.002G288200, G_PHVUL.L001686, G_PHVUL.002G048100, G_PHVUL.006G037600, G_PHVUL.006G040500, G_PHVUL.001G156200, G_PHVUL.004G048300